One subsystem of 1196169.3 (emmamglass/PATHGENN), a genome-scale metabolic model of Listeria monocytogenes serotype 1/2a str. 10-0933: 5 reactions and 10 genes.
The model file names no subsystems; reactions are grouped by the subsystem or pathway that their identifiers have in BiGG, VMH, KEGG or MetaCyc, so a group may be only a fragment of its pathway.
The model names genes by KEGG entries, such as lmt:LMRG_01847. These are probably homologs, not this organism's own genes.

1. rxn07541, EC 1.7.1.-
   o-Nitrobenzoate + 2 NADPH + 2 H+ <=> o-Hydroxylaminobenzoate + H2O + 2 NADP  (cytosol)
   Genes: ag:BAF56676

2. 4-Nitrophenylphosphatase, EC 3.1.3.1, 3.1.3.2, 3.1.3.41
   4-Nitrophenyl phosphate + H2O <=> PNP + Phosphate  (cytosol)
   Genes: lmt:LMRG_01847 or salr:FQU85_09145

3. Acylamide aminohydrolase, EC 3.5.1.4
   Benzamide + H2O => NH3 + Benzoate  (cytosol)
   Genes: lmt:LMRG_02147 or fbt:D770_25305 or lagg:B0E33_10030 or lmos:LMOSLCC7179_0825 or vei:Veis_0353

4. vanillin:NAD oxidoreductase, EC 1.2.1.67
   Vanillin + H2O + NAD <=> Vanillate + NADH + 2 H+  (cytosol)
   Genes: pstg:E8M01_18255

5. Benzoyl phosphate phosphohydrolase, EC 3.6.1.7
   Benzoyl phosphate + H2O => Phosphate + H+ + Benzoate  (cytosol)
   Genes: lmo:lmo1381

Genes: ag:BAF56676, lmt:LMRG_01847, salr:FQU85_09145, lmt:LMRG_02147, fbt:D770_25305, lagg:B0E33_10030, lmos:LMOSLCC7179_0825, vei:Veis_0353, pstg:E8M01_18255, lmo:lmo1381

Subsystem: Aminobenzoate degradation